HOT1A3_Union_nogap_model_SEED_model (wosnat/HOT1A3-model): Vitamin B6 metabolism
Organism: an organism or community that the file does not name
14 reactions and 10 genes.
The model file names no subsystems; reactions are grouped by the subsystem or pathway that their identifiers have in BiGG, VMH, KEGG or MetaCyc, so a group may be only a fragment of its pathway.

1. D-erythrose 4-phosphate:NAD+ oxidoreductase, EC 1.2.1.72
   H2O + NAD + D-Erythrose4-phosphate → NADH + 2 H+ + 4-Phosphoerythronate  (cytosol_0)
   Genes: ACZ81_RS03940 or ACZ81_RS11725

2. 4-phospho-D-erythronate:NAD+ 2-oxidoreductase, EC 1.1.1.290
   NAD + 4-Phosphoerythronate ⇌ NADH + H+ + 2-Oxo-3-hydroxy-4-phosphobutanoate  (cytosol_0)
   Genes: ACZ81_RS12310

3. O-Phospho-4-hydroxy-L-threonine:2-oxoglutarate aminotransferase, EC 2.6.1.52
   2-Oxoglutarate + 4-(Phosphonooxy)-threonine ⇌ L-Glutamate + 2-Oxo-3-hydroxy-4-phosphobutanoate  (cytosol_0)
   Genes: ACZ81_RS10685

4. NAD-dependent threonine 4-phosphate dehydrogenase, EC 1.1.1.262
   NAD + 4-(Phosphonooxy)-threonine ⇌ NADH + H+ + 2-Amino-3-oxo-4-phosphonooxybutyrate  (cytosol_0)
   Genes: ACZ81_RS03495

5. rxn05116
   H+ + 2-Amino-3-oxo-4-phosphonooxybutyrate → CO2 + 3-Amino-2-oxopropyl phosphate  (cytosol_0)
   Genes: ACZ81_RS03495

6. pyridoxine 5'-phosphate synthase, EC 2.6.99.2
   1-deoxy-D-xylulose5-phosphate + 3-Amino-2-oxopropyl phosphate → 2 H2O + Phosphate + H+ + Pyridoxine phosphate  (cytosol_0)
   Genes: ACZ81_RS03545

7. Pyridoxine 5-phosphate:oxygen oxidoreductase (deaminating), EC 1.4.3.5
   O2 + Pyridoxine phosphate → Pyridoxal phosphate + H2O2  (cytosol_0)
   Genes: ACZ81_RS08605 or ACZ81_RS13095

8. Pyridoxamine:oxygen oxidoreductase (deaminating), EC 1.4.3.5
   H2O + O2 + PM → NH3 + H2O2 + Pyridoxal  (cytosol_0)
   Genes: ACZ81_RS13095 or ACZ81_RS08605

9. ATP:pyridoxal 5'-phosphotransferase, EC 2.7.1.35
   ATP + Pyridoxal → ADP + Pyridoxal phosphate + H+  (cytosol_0)
   Genes: ACZ81_RS15060

10. O-Phospho-4-hydroxy-L-threonine phospho-lyase (adding water), EC 4.2.3.1
   H2O + 4-(Phosphonooxy)-threonine → Phosphate + 4-Hydroxy-L-threonine  (cytosol_0)
   Genes: ACZ81_RS15055

11. ATP pyridoxine 5 phosphotransferase, EC 2.7.1.-, 2.7.1.35
   ATP + Pyridoxol → ADP + H+ + Pyridoxine phosphate  (cytosol_0)
   Genes: ACZ81_RS15060

12. ATP:pyridoxal 5'-phosphotransferase, EC 2.7.1.35
   ATP + PM → ADP + H+ + Pyridoxamine phosphate  (cytosol_0)
   Genes: ACZ81_RS15060

13. Pyridoxamine-5'-phosphate:oxygen oxidoreductase (deaminating), EC 1.4.3.5
   H2O + O2 + Pyridoxamine phosphate → NH3 + Pyridoxal phosphate + H2O2  (cytosol_0)
   Genes: ACZ81_RS08605 or ACZ81_RS13095

14. Pyridoxine:oxygen oxidoreductase (deaminating), EC 1.1.3.12, 1.4.3.5
   O2 + Pyridoxol → H2O2 + Pyridoxal  (cytosol_0)
   Genes: ACZ81_RS13095 or ACZ81_RS08605

Genes: ACZ81_RS03545, ACZ81_RS03940, ACZ81_RS11725, ACZ81_RS08605, ACZ81_RS13095, ACZ81_RS03495, ACZ81_RS12310, ACZ81_RS15060, ACZ81_RS15055, ACZ81_RS10685